adenosine deoxyribonucleotides de novo biosynthesis in an organism or community that the file does not name
Subsystem of SGB_010 (petemeng/metagenomics-best-practices), a genome-scale metabolic model of an organism or community that the file does not name. It holds 17 reactions and 1 gene.

1. ATP:2'-deoxy-5-hydroxymethylcytidine-5'-diphosphate phosphotransferase, EC 2.7.4.6
   ATP + 2'-Deoxy-5-hydroxymethylcytidine-5'-diphosphate <=> ADP + 2'-Deoxy-5-hydroxymethylcytidine-5'-triphosphate  (cytosol)
   Genes: SGB_010__k141_33110_53

2. ATP:UDP phosphotransferase, EC 2.7.4.6
   ATP + UDP <=> ADP + UTP  (cytosol)
   Genes: SGB_010__k141_33110_53

3. ATP:GDP phosphotransferase, EC 2.7.4.6
   ATP + GDP <=> ADP + GTP  (cytosol)
   Genes: SGB_010__k141_33110_53

4. ATP:nucleoside-diphosphate phosphotransferase, EC 2.7.4.6
   ATP + NDP <=> ADP + NTP  (cytosol)
   Genes: SGB_010__k141_33110_53

5. ATP:CDP phosphotransferase, EC 2.7.4.6
   ATP + CDP <=> ADP + CTP  (cytosol)
   Genes: SGB_010__k141_33110_53

6. ATP:IDP phosphotransferase, EC 2.7.4.6
   ATP + IDP <=> ADP + ITP  (cytosol)
   Genes: SGB_010__k141_33110_53

7. ATP:dTDP phosphotransferase, EC 2.7.4.6
   ATP + dTDP <=> ADP + TTP  (cytosol)
   Genes: SGB_010__k141_33110_53

8. ATP:dIDP phosphotransferase, EC 2.7.4.6
   ATP + dIDP <=> ADP + dITP  (cytosol)
   Genes: SGB_010__k141_33110_53

9. ATP:dADP phosphotransferase, EC 2.7.4.6
   ATP + dADP <=> ADP + dATP  (cytosol)
   Genes: SGB_010__k141_33110_53

10. ATP:dGDP phosphotransferase, EC 2.7.4.6
   ATP + dGDP <=> ADP + dGTP  (cytosol)
   Genes: SGB_010__k141_33110_53

11. ATP:dCDP phosphotransferase, EC 2.7.4.6
   ATP + dCDP <=> ADP + dCTP  (cytosol)
   Genes: SGB_010__k141_33110_53

12. ATP:dUDP phosphotransferase, EC 2.7.4.6
   ATP + dUDP <=> ADP + dUTP  (cytosol)
   Genes: SGB_010__k141_33110_53

13. 2'-Deoxyadenosine 5'-diphosphate:oxidized-thioredoxin 2'-oxidoreductase, EC 1.17.4.1
   ADP + trdrd => H2O + dADP + trdox  (cytosol)

14. 2'-Deoxyribonucleoside diphosphate:oxidized-thioredoxin 2'-oxidoreductase, EC 1.17.4.1
   H2O + trdox + 2'-Deoxyribonucleoside diphosphate <=> trdrd + Ribonucleoside diphosphate  (cytosol)

15. 2'-Deoxyguanosine 5'-diphosphate:oxidized-thioredoxin 2'-oxidoreductase, EC 1.17.4.1
   GDP + trdrd => H2O + dGDP + trdox  (cytosol)

16. 2'-Deoxyuridine 5'-diphosphate:oxidized-thioredoxin 2'-oxidoreductase, EC 1.17.4.1
   UDP + trdrd => H2O + dUDP + trdox  (cytosol)

17. 2'-Deoxycytidine diphosphate:oxidized-thioredoxin 2'-oxidoreductase, EC 1.17.4.1
   CDP + trdrd => H2O + dCDP + trdox  (cytosol)